A KEGG organism pathway
Organism: Pantoea sp. PSNIH2 (Prokaryotes > Bacteria > Enterobacteria > Pantoea) (part 3 of 3)
Genes are placed on KEGG's reference pathway by orthology. The organism may not use every step.

Further reactions:
* L-Glutamate 5-semialdehyde <=> L-Glutamyl 5-phosphate. L-Glutamate 5-semialdehyde + Orthophosphate + NADP+ <=> L-Glutamyl 5-phosphate + NADPH + H+ (R03313, EC 1.2.1.41). Catalysed by glutamate-5-semialdehyde dehydrogenase: PSNIH2_13590.
* N-Acetyl-L-glutamate 5-semialdehyde <=> N-Acetyl-L-glutamate 5-phosphate. N-Acetyl-L-glutamate 5-semialdehyde + Orthophosphate + NADP+ <=> N-Acetyl-L-glutamate 5-phosphate + NADPH + H+ (R03443, EC 1.2.1.38). Catalysed by N-acetyl-gamma-glutamyl-phosphate reductase: PSNIH2_16800.
* L-Ornithine <=> Putrescine. L-Ornithine <=> Putrescine + CO2 (R00670, EC 4.1.1.17). Catalysed by ornithine decarboxylase: PSNIH2_01580.
* S-Adenosylmethioninamine + Putrescine <=> Spermidine. S-Adenosylmethioninamine + Putrescine <=> 5'-Methylthioadenosine + Spermidine (R01920, EC 2.5.1.16). Catalysed by spermidine synthase: PSNIH2_14220.
* sn-Glycerol 3-phosphate <=> Glycerone phosphate. sn-Glycerol 3-phosphate + NAD+ <=> Glycerone phosphate + NADH + H+ (R00842, EC 1.1.1.94). Catalysed by glycerol-3-phosphate dehydrogenase (NAD(P)+): PSNIH2_16970.
* sn-Glycerol 3-phosphate <=> Glycerone phosphate. sn-Glycerol 3-phosphate + NADP+ <=> Glycerone phosphate + NADPH + H+ (R00844, EC 1.1.1.94). Catalysed by glycerol-3-phosphate dehydrogenase (NAD(P)+): PSNIH2_16970.
* sn-Glycerol 3-phosphate <=> Glycerone phosphate. sn-Glycerol 3-phosphate + FAD <=> Glycerone phosphate + FADH2 (R00848, EC 1.1.5.3). Catalysed by glycerol-3-phosphate dehydrogenase: PSNIH2_15190, glpD (PSNIH2_18765).
* sn-Glycerol 3-phosphate <=> 1-Acyl-sn-glycerol 3-phosphate. sn-Glycerol 3-phosphate + Acyl-CoA <=> 1-Acyl-sn-glycerol 3-phosphate + CoA (R00851, EC 2.3.1.15). Catalysed by glycerol-3-phosphate O-acyltransferase: PSNIH2_19640.
* sn-Glycerol 3-phosphate <=> 1-Acyl-sn-glycerol 3-phosphate. Acyl phosphate + sn-Glycerol 3-phosphate <=> 1-Acyl-sn-glycerol 3-phosphate + Orthophosphate (R12241, EC 2.3.1.275). Catalysed by acyl phosphate:glycerol-3-phosphate acyltransferase: PSNIH2_01165.
* D-Ribulose 5-phosphate <=> D-Xylulose 5-phosphate (R01529, EC 5.1.3.1). Catalysed by ribulose-phosphate 3-epimerase: PSNIH2_18935.
* 2-Polyprenyl-6-methoxyphenol <=> 2-Polyprenyl-6-methoxy-1,4-benzoquinone. 2-Polyprenyl-6-methoxyphenol + Oxygen <=> 2-Polyprenyl-6-methoxy-1,4-benzoquinone + H2O (R08773, EC 1.14.13.-). Catalysed by 2-octaprenyl-6-methoxyphenol hydroxylase: PSNIH2_01890.
* 2-Polyprenyl-6-methoxy-1,4-benzoquinone <=> 2-Polyprenyl-3-methyl-6-methoxy-1,4-benzoquinone. 2-Polyprenyl-6-methoxy-1,4-benzoquinone + S-Adenosyl-L-methionine <=> 2-Polyprenyl-3-methyl-6-methoxy-1,4-benzoquinone + S-Adenosyl-L-homocysteine (R08774). Catalysed by demethylmenaquinone methyltransferase / 2-methoxy-6-polyprenyl-1,4-benzoquinol methylase: ubiE.
* 2-Polyprenyl-3-methyl-6-methoxy-1,4-benzoquinone <=> 2-Polyprenyl-3-methyl-5-hydroxy-6-methoxy-1,4-benzoquinone. 2-Polyprenyl-3-methyl-6-methoxy-1,4-benzoquinone + Reduced acceptor + Oxygen <=> 2-Polyprenyl-3-methyl-5-hydroxy-6-methoxy-1,4-benzoquinone + Acceptor + H2O (R08775, EC 1.14.13.-). Catalysed by 3-demethoxyubiquinol 3-hydroxylase: ubiF.
* D-Fructose 6-phosphate <=> D-Fructose 1,6-bisphosphate. ATP + D-Fructose 6-phosphate <=> ADP + D-Fructose 1,6-bisphosphate (R00756, EC 2.7.1.11). Catalysed by 6-phosphofructokinase 1: PSNIH2_16935.
* D-Fructose 1,6-bisphosphate <=> Glycerone phosphate + D-Glyceraldehyde 3-phosphate (R01068, EC 4.1.2.13). Catalysed by fructose-bisphosphate aldolase, class II: PSNIH2_01835; fructose-bisphosphate aldolase, class I: PSNIH2_04945.
* D-Glyceraldehyde 3-phosphate <=> Glycerone phosphate (R01015, EC 5.3.1.1). Catalysed by triosephosphate isomerase (TIM): PSNIH2_16920.
* D-Glyceraldehyde 3-phosphate <=> 3-Phospho-D-glyceroyl phosphate. D-Glyceraldehyde 3-phosphate + Orthophosphate + NAD+ <=> 3-Phospho-D-glyceroyl phosphate + NADH + H+ (R01061, EC 1.2.1.12). Catalysed by glyceraldehyde 3-phosphate dehydrogenase (phosphorylating): PSNIH2_07305.
* D-Glyceraldehyde 3-phosphate + D-Fructose 6-phosphate <=> D-Erythrose 4-phosphate + D-Xylulose 5-phosphate. D-Fructose 6-phosphate + D-Glyceraldehyde 3-phosphate <=> D-Erythrose 4-phosphate + D-Xylulose 5-phosphate (R01067, EC 2.2.1.1). Catalysed by transketolase: PSNIH2_01815, PSNIH2_03620, PSNIH2_04230, PSNIH2_04235, PSNIH2_04890, PSNIH2_04895.
* D-Glyceraldehyde 3-phosphate + Sedoheptulose 7-phosphate <=> D-Xylulose 5-phosphate + D-Ribose 5-phosphate. Sedoheptulose 7-phosphate + D-Glyceraldehyde 3-phosphate <=> D-Ribose 5-phosphate + D-Xylulose 5-phosphate (R01641, EC 2.2.1.1). Catalysed by transketolase: PSNIH2_01815, PSNIH2_03620, PSNIH2_04230, PSNIH2_04235, PSNIH2_04890, PSNIH2_04895.
* D-Ribose 5-phosphate <=> 5-Phospho-alpha-D-ribose 1-diphosphate. ATP + D-Ribose 5-phosphate <=> AMP + 5-Phospho-alpha-D-ribose 1-diphosphate (R01049, EC 2.7.6.1). Catalysed by ribose-phosphate pyrophosphokinase: PSNIH2_09210.
* D-Ribose 5-phosphate <=> D-Ribulose 5-phosphate (R01056, EC 5.3.1.6). Catalysed by ribose 5-phosphate isomerase A: PSNIH2_01860.
* D-Glyceraldehyde 3-phosphate + Sedoheptulose 7-phosphate <=> D-Erythrose 4-phosphate + D-Fructose 6-phosphate. Sedoheptulose 7-phosphate + D-Glyceraldehyde 3-phosphate <=> D-Erythrose 4-phosphate + D-Fructose 6-phosphate (R08575, EC 2.2.1.2). Catalysed by transaldolase: PSNIH2_03625, PSNIH2_14735.
* D-Fructose 6-phosphate <=> D-Fructose 1,6-bisphosphate. D-Fructose 1,6-bisphosphate + H2O <=> D-Fructose 6-phosphate + Orthophosphate (R00762, EC 3.1.3.11). Catalysed by fructose-1,6-bisphosphatase II: PSNIH2_16895; fructose-1,6-bisphosphatase I: PSNIH2_00695.
* 2-Oxoadipate <=> Glutaryl-CoA. 2-Oxoadipate + CoA + NAD+ <=> Glutaryl-CoA + CO2 + NADH + H+ (R01933, EC 1.2.1.-). Catalysed by dihydrolipoyl dehydrogenase: PSNIH2_14305; 2-oxoglutarate dehydrogenase E2 component (dihydrolipoamide succinyltransferase): PSNIH2_12000.
* Indole <=> L-Tryptophan. L-Serine + Indole <=> L-Tryptophan + H2O (R00674, EC 4.2.1.20). Catalysed by tryptophan synthase alpha chain: PSNIH2_07510; tryptophan synthase beta chain: PSNIH2_07515.
* S-Adenosyl-L-methionine <=> S-Adenosylmethioninamine. S-Adenosyl-L-methionine + H+ <=> S-Adenosylmethioninamine + CO2 (R00178, EC 4.1.1.50). Catalysed by S-adenosylmethionine decarboxylase: PSNIH2_14225.
* Shikimate <=> 3-Dehydroshikimate. Shikimate + PQQ <=> 3-Dehydroshikimate + PQQH2 (R02415, EC 1.1.5.8). Catalysed by quinate dehydrogenase (quinone): PSNIH2_03265.
* L-Arginine <=> Agmatine. L-Arginine <=> Agmatine + CO2 (R00566, EC 4.1.1.19). Catalysed by arginine decarboxylase: PSNIH2_01730.
* Agmatine <=> Putrescine. Agmatine + H2O <=> Putrescine + Urea (R01157, EC 3.5.3.11). Catalysed by agmatinase: PSNIH2_01735.
* Prephenate <=> 3-(4-Hydroxyphenyl)pyruvate. Prephenate + NAD+ <=> 3-(4-Hydroxyphenyl)pyruvate + CO2 + NADH + H+ (R01728, EC 1.3.1.12). Catalysed by chorismate mutase / prephenate dehydrogenase: tyrA.
* Isocitrate <=> Oxalosuccinate. Isocitrate + NADP+ <=> Oxalosuccinate + NADPH + H+ (R01899, EC 1.1.1.42). Catalysed by isocitrate dehydrogenase: PSNIH2_10055.
* Oxalosuccinate <=> 2-Oxoglutarate. Oxalosuccinate <=> 2-Oxoglutarate + CO2 (R00268, EC 1.1.1.42). Catalysed by isocitrate dehydrogenase: PSNIH2_10055.
* (S)-Malate <=> Oxaloacetate. (S)-Malate + Quinone <=> Oxaloacetate + Hydroquinone (R00361, EC 1.1.5.4). Catalysed by malate dehydrogenase (quinone): PSNIH2_09735, PSNIH2_18135.
* (S)-Malate <=> Fumarate. (S)-Malate <=> Fumarate + H2O (R01082, EC 4.2.1.2). Catalysed by fumarate hydratase, class II: fumC (PSNIH2_08475).
* D-Glucose 1-phosphate <=> alpha-D-Glucose 6-phosphate (R00959, EC 5.4.2.2). Catalysed by phosphoglucomutase: PSNIH2_12095.
* alpha-D-Glucose 6-phosphate <=> beta-D-Glucose 6-phosphate (R02739, EC 5.1.3.15, 5.3.1.9). Catalysed by glucose-6-phosphate 1-epimerase: PSNIH2_07300; glucose-6-phosphate isomerase: pgi (PSNIH2_19590).
* beta-D-Glucose 6-phosphate <=> D-Glucono-1,5-lactone 6-phosphate. beta-D-Glucose 6-phosphate + NADP+ <=> D-Glucono-1,5-lactone 6-phosphate + NADPH + H+ (R02736, EC 1.1.1.363, 1.1.1.49). Catalysed by glucose-6-phosphate 1-dehydrogenase: PSNIH2_06455, PSNIH2_12375.
* D-Glucono-1,5-lactone 6-phosphate <=> 6-Phospho-D-gluconate. D-Glucono-1,5-lactone 6-phosphate + H2O <=> 6-Phospho-D-gluconate (R02035, EC 3.1.1.31). Catalysed by 6-phosphogluconolactonase: PSNIH2_00755, PSNIH2_11810.
* 6-Phospho-D-gluconate <=> D-Ribulose 5-phosphate. 6-Phospho-D-gluconate + NADP+ <=> D-Ribulose 5-phosphate + CO2 + NADPH + H+ (R01528, EC 1.1.1.44). Catalysed by 6-phosphogluconate dehydrogenase: PSNIH2_05165.
* 6-Phospho-D-gluconate <=> D-Ribulose 5-phosphate. 6-Phospho-D-gluconate + NAD+ <=> D-Ribulose 5-phosphate + CO2 + NADH + H+ (R10221, EC 1.1.1.343). Catalysed by 6-phosphogluconate dehydrogenase: PSNIH2_05165.
* beta-D-Glucose 6-phosphate <=> D-Glucono-1,5-lactone 6-phosphate. beta-D-Glucose 6-phosphate + NAD+ <=> D-Glucono-1,5-lactone 6-phosphate + NADH + H+ (R10907, EC 1.1.1.363). Catalysed by glucose-6-phosphate 1-dehydrogenase: PSNIH2_06455, PSNIH2_12375.
* alpha-D-Glucose 6-phosphate <=> beta-D-Fructose 6-phosphate (R02740, EC 5.3.1.9). Catalysed by glucose-6-phosphate isomerase: pgi.
* alpha-D-Glucose 6-phosphate <=> D-Fructose 6-phosphate (R13199, EC 5.3.1.9). Catalysed by glucose-6-phosphate isomerase: pgi.
* D-Glucose 1-phosphate <=> D-Glucose 6-phosphate (R08639, EC 5.4.2.2). Catalysed by phosphoglucomutase: PSNIH2_12095.
* D-Glucose 6-phosphate <=> D-Glucose. ATP + D-Glucose <=> ADP + D-Glucose 6-phosphate (R00299, EC 2.7.1.2). Catalysed by glucokinase: glk (PSNIH2_03835).
* D-Gluconic acid <=> 6-Phospho-D-gluconate. ATP + D-Gluconic acid <=> ADP + 6-Phospho-D-gluconate (R01737, EC 2.7.1.12). Catalysed by gluconokinase: idnK (PSNIH2_11555), gntK (PSNIH2_18720).
* D-Glucose <=> D-Glucono-1,5-lactone. D-Glucose + Ubiquinone <=> D-Glucono-1,5-lactone + Ubiquinol (R06620, EC 1.1.5.2). Catalysed by quinoprotein glucose dehydrogenase: PSNIH2_00290, PSNIH2_09840.
* D-Glucose 6-phosphate <=> D-Fructose 6-phosphate (R00771, EC 5.3.1.9). Catalysed by glucose-6-phosphate isomerase: pgi.
* 1D-myo-Inositol 3-phosphate <=> myo-Inositol. 1D-myo-Inositol 3-phosphate + H2O <=> myo-Inositol + Orthophosphate (R01187, EC 3.1.3.25). Catalysed by myo-inositol-1(or 4)-monophosphatase: PSNIH2_03140.
* myo-Inositol <=> 2,4,6/3,5-Pentahydroxycyclohexanone. myo-Inositol + NAD+ <=> 2,4,6/3,5-Pentahydroxycyclohexanone + NADH + H+ (R01183, EC 1.1.1.18). Catalysed by myo-inositol 2-dehydrogenase / D-chiro-inositol 1-dehydrogenase: PSNIH2_18565.
* Starch <=> D-Glucose 1-phosphate. Starch + Orthophosphate <=> Amylose + D-Glucose 1-phosphate (R02111, EC 2.4.1.1). Catalysed by glycogen phosphorylase: PSNIH2_18760, PSNIH2_18790; 4-alpha-glucanotransferase: malQ (PSNIH2_18795).
* Starch <=> Maltose + Dextrin. Starch <=> Dextrin + Maltose (R02112, EC 3.2.1.1). Catalysed by alpha-amylase: PSNIH2_05880.
* Maltodextrin <=> Maltose. Maltodextrin + H2O <=> Maltose (R11262, EC 3.2.1.1). Catalysed by alpha-amylase: PSNIH2_05880.
* alpha,alpha-Trehalose <=> D-Glucose. alpha,alpha-Trehalose + H2O <=> 2 D-Glucose (R00010, EC 3.2.1.28). Catalysed by alpha,alpha-trehalase: treA (PSNIH2_09505).
* L-Homoserine <=> O-Succinyl-L-homoserine. Succinyl-CoA + L-Homoserine <=> CoA + O-Succinyl-L-homoserine (R01777, EC 2.3.1.46). Catalysed by homoserine O-succinyltransferase/O-acetyltransferase: PSNIH2_19555.
* O-Succinyl-L-homoserine <=> Succinate + L-Cystathionine. O-Succinyl-L-homoserine + L-Cysteine <=> L-Cystathionine + Succinate (R03260, EC 2.5.1.48). Catalysed by cystathionine gamma-synthase: PSNIH2_16830.
* Succinate <=> Succinyl-CoA. ATP + Succinate + CoA <=> ADP + Orthophosphate + Succinyl-CoA (R00405, EC 6.2.1.5). Catalysed by succinyl-CoA synthetase alpha subunit: PSNIH2_11990; succinyl-CoA synthetase beta subunit: sucC (PSNIH2_11995).
* Succinate <=> Fumarate. Quinone + Succinate <=> Hydroquinone + Fumarate (R02164, EC 1.3.5.1). Catalysed by succinate dehydrogenase flavoprotein subunit: sdhA (PSNIH2_12015); succinate dehydrogenase iron-sulfur subunit: sdhB (PSNIH2_12010); succinate dehydrogenase cytochrome b subunit: PSNIH2_12025; succinate dehydrogenase membrane anchor subunit: sdhD (PSNIH2_12020); succinate dehydrogenase flavoprotein subunit: PSNIH2_00450; succinate dehydrogenase iron-sulfur subunit: PSNIH2_00445; succinate dehydrogenase subunit C: PSNIH2_00440; succinate dehydrogenase subunit D: PSNIH2_00435.
* L-Threonine <=> Glycine. L-Threonine <=> Glycine + Acetaldehyde (R00751, EC 4.1.2.48). Catalysed by threonine aldolase: PSNIH2_11160.
* L-Threonine <=> 2-Oxobutanoate. L-Threonine <=> 2-Oxobutanoate + Ammonia (R00996, EC 4.3.1.19). Catalysed by threonine dehydratase: PSNIH2_16670.
* Links Echinenone and 3'-Hydroxyechinenone. Echinenone + 2 Reduced ferredoxin + H+ + Oxygen <=> 3'-Hydroxyechinenone + 2 Oxidized ferredoxin + H2O (R07561, EC 1.14.15.24). Catalysed by beta-carotene 3-hydroxylase: PSNIH2_15460.
* Links 3'-Hydroxyechinenone and Adonixanthin. 3'-Hydroxyechinenone + 2 Reduced ferredoxin + H+ + Oxygen <=> Adonixanthin + 2 Oxidized ferredoxin + H2O (R07569, EC 1.14.15.24). Catalysed by beta-carotene 3-hydroxylase: PSNIH2_15460.
* Echinenone <=> 3-Hydroxyechinenone. Echinenone + 2 Reduced ferredoxin + H+ + Oxygen <=> 3-Hydroxyechinenone + 2 Oxidized ferredoxin + H2O (R07562, EC 1.14.15.24). Catalysed by beta-carotene 3-hydroxylase: PSNIH2_15460.
* 3-Hydroxyechinenone <=> Adonixanthin. 3-Hydroxyechinenone + 2 Reduced ferredoxin + H+ + Oxygen <=> Adonixanthin + 2 Oxidized ferredoxin + H2O (R07570, EC 1.14.15.24). Catalysed by beta-carotene 3-hydroxylase: PSNIH2_15460.
* Zeaxanthin <=> Zeaxanthin diglucoside. Zeaxanthin + 2 UDP-glucose <=> Zeaxanthin diglucoside + 2 UDP (R07574, EC 2.4.1.276). Catalysed by zeaxanthin glucosyltransferase: PSNIH2_15480.
* Penicillin <=> Penicilloic acid. Penicillin + H2O <=> Penicilloic acid (R06363, EC 3.5.2.6). Catalysed by beta-lactamase class A: PSNIH2_08375.
* Fe-coproporphyrin III <=> Coproporphyrin III. Fe-coproporphyrin III + 2 H+ <=> Coproporphyrin III + Fe2+ (R11329, EC 4.99.1.9). Catalysed by protoporphyrin/coproporphyrin ferrochelatase: PSNIH2_12520.
* Aminofructose 6-phosphate <=> Iminoerythrose 4-phosphate. Aminofructose 6-phosphate + D-Ribose 5-phosphate <=> Iminoerythrose 4-phosphate + Sedoheptulose 7-phosphate (R06590, EC 2.2.1.1). Catalysed by transketolase: PSNIH2_01815, PSNIH2_03620, PSNIH2_04230, PSNIH2_04235, PSNIH2_04890, PSNIH2_04895.
* AMP <=> ADP. ATP + AMP <=> 2 ADP (R00127, EC 2.7.4.3). Catalysed by adenylate kinase: adk (PSNIH2_12525).
* IMP <=> 1-(5'-Phosphoribosyl)-5-formamido-4-imidazolecarboxamide. IMP + H2O <=> 1-(5'-Phosphoribosyl)-5-formamido-4-imidazolecarboxamide (R01127, EC 3.5.4.10). Catalysed by phosphoribosylaminoimidazolecarboxamide formyltransferase / IMP cyclohydrolase: purH (PSNIH2_19525).
* IMP <=> Xanthosine 5'-phosphate. IMP + NAD+ + H2O <=> Xanthosine 5'-phosphate + NADH + H+ (R01130, EC 1.1.1.205). Catalysed by IMP dehydrogenase: PSNIH2_03300.
* Xanthosine 5'-phosphate <=> Xanthine. Xanthosine 5'-phosphate + Diphosphate <=> Xanthine + 5-Phospho-alpha-D-ribose 1-diphosphate (R02142, EC 2.4.2.22, 2.4.2.8). Catalysed by hypoxanthine phosphoribosyltransferase: PSNIH2_14195; xanthine phosphoribosyltransferase: PSNIH2_13615.
* Xanthosine 5'-phosphate <=> Xanthosine. Xanthosine 5'-phosphate + H2O <=> Xanthosine + Orthophosphate (R02719, EC 3.1.3.5). Catalysed by 5'/3'-nucleotidase: surE (PSNIH2_02460).
* Xanthosine <=> Xanthine. Xanthosine + Orthophosphate <=> Xanthine + alpha-D-Ribose 1-phosphate (R02297, EC 2.4.2.1). Catalysed by purine-nucleoside phosphorylase: deoD (PSNIH2_14845); purine/pyrimidine-nucleoside phosphorylase: PSNIH2_12920.
* L-Asparagine <=> L-Aspartate. L-Asparagine + H2O <=> L-Aspartate + Ammonia (R00485, EC 3.5.1.1). Catalysed by L-asparaginase: ansA (PSNIH2_07325); L-asparaginase / beta-aspartyl-peptidase: PSNIH2_11345.
* Sulfate <=> Adenylyl sulfate. ATP + Sulfate <=> Diphosphate + Adenylyl sulfate (R00529, EC 2.7.7.4). Catalysed by sulfate adenylyltransferase subunit 1: cysN (PSNIH2_02425); sulfate adenylyltransferase subunit 2: PSNIH2_02420.
* L-Asparagine <=> L-Aspartate. ATP + L-Aspartate + L-Glutamine + H2O <=> AMP + Diphosphate + L-Asparagine + L-Glutamate (R00578, EC 6.3.5.4). Catalysed by asparagine synthase (glutamine-hydrolysing): asnB (PSNIH2_12165).
* N-Acetylornithine <=> L-Ornithine. N-Acetylornithine + H2O <=> Acetate + L-Ornithine (R00669, EC 3.5.1.16). Catalysed by acetylornithine deacetylase: PSNIH2_16805.
* Ethanol <=> Acetaldehyde. Ethanol + NADP+ <=> Acetaldehyde + NADPH + H+ (R00746, EC 1.1.1.2). Catalysed by alcohol/geraniol dehydrogenase (NADP+): PSNIH2_09660; alcohol dehydrogenase (NADP+): PSNIH2_13075.
* Ethanol <=> Acetaldehyde. Ethanol + NAD+ <=> Acetaldehyde + NADH + H+ (R00754, EC 1.1.1.1). Catalysed by S-(hydroxymethyl)glutathione dehydrogenase / alcohol dehydrogenase: PSNIH2_04725, PSNIH2_22355; acetaldehyde dehydrogenase / alcohol dehydrogenase: PSNIH2_07415; alcohol dehydrogenase, propanol-preferring: adhP (PSNIH2_18300).
* 5-Phosphoribosylamine <=> 5-Phospho-alpha-D-ribose 1-diphosphate. 5-Phosphoribosylamine + Diphosphate + L-Glutamate <=> L-Glutamine + 5-Phospho-alpha-D-ribose 1-diphosphate + H2O (R01072, EC 2.4.2.14). Catalysed by amidophosphoribosyltransferase: PSNIH2_04145.
* L-Leucine <=> 4-Methyl-2-oxopentanoate. L-Leucine + 2-Oxoglutarate <=> 4-Methyl-2-oxopentanoate + L-Glutamate (R01090, EC 2.6.1.42). Catalysed by branched-chain amino acid aminotransferase: PSNIH2_16680.
* alpha-D-Glucose <=> beta-D-Glucose (R01602, EC 5.1.3.3). Catalysed by aldose 1-epimerase: galM (PSNIH2_11860).
* beta-D-Glucose <=> beta-D-Glucose 6-phosphate. ATP + beta-D-Glucose <=> ADP + beta-D-Glucose 6-phosphate (R01600, EC 2.7.1.2). Catalysed by glucokinase: glk.
* Apo-[acyl-carrier protein] <=> Acyl-carrier protein. CoA + Apo-[acyl-carrier protein] <=> Adenosine 3',5'-bisphosphate + Acyl-carrier protein (R01625, EC 2.7.8.7). Catalysed by holo-[acyl-carrier protein] synthase: acpS (PSNIH2_03050), PSNIH2_10635.
* alpha-D-Glucose <=> alpha-D-Glucose 6-phosphate. ATP + alpha-D-Glucose <=> ADP + alpha-D-Glucose 6-phosphate (R01786, EC 2.7.1.2). Catalysed by glucokinase: glk.
* (S)-3-Hydroxybutanoyl-CoA <=> Acetoacetyl-CoA. (S)-3-Hydroxybutanoyl-CoA + NAD+ <=> Acetoacetyl-CoA + NADH + H+ (R01975, EC 1.1.1.35). Catalysed by 3-hydroxyacyl-CoA dehydrogenase / enoyl-CoA hydratase / 3-hydroxybutyryl-CoA epimerase: fadJ (PSNIH2_04020); 3-hydroxyacyl-CoA dehydrogenase / enoyl-CoA hydratase / 3-hydroxybutyryl-CoA epimerase / enoyl-CoA isomerase: fadB (PSNIH2_16310).
* N-Acetylornithine <=> N-Acetyl-L-glutamate 5-semialdehyde. N-Acetylornithine + 2-Oxoglutarate <=> N-Acetyl-L-glutamate 5-semialdehyde + L-Glutamate (R02283, EC 2.6.1.11). Catalysed by acetylornithine/N-succinyldiaminopimelate aminotransferase: argD (PSNIH2_18990).
* Prunasin <=> Mandelonitrile. Prunasin + H2O <=> Mandelonitrile + D-Glucose (R02558, EC 3.2.1.21). Catalysed by beta-glucosidase: PSNIH2_11600.
* (R,R)-Butane-2,3-diol <=> (R)-Acetoin. (R,R)-Butane-2,3-diol + NAD+ <=> (R)-Acetoin + NADH + H+ (R02946, EC 1.1.1.4). Catalysed by meso-butanediol dehydrogenase / (S,S)-butanediol dehydrogenase / diacetyl reductase: PSNIH2_04850, PSNIH2_17355, PSNIH2_21525.
* Prunasin <=> Amygdalin. Prunasin + D-Glucose <=> Amygdalin + H2O (R02985, EC 3.2.1.21). Catalysed by beta-glucosidase: PSNIH2_11600.
* (S)-3-Hydroxybutanoyl-CoA <=> Crotonoyl-CoA. (S)-3-Hydroxybutanoyl-CoA <=> Crotonoyl-CoA + H2O (R03026, EC 4.2.1.17). Catalysed by 3-hydroxyacyl-CoA dehydrogenase / enoyl-CoA hydratase / 3-hydroxybutyryl-CoA epimerase: fadJ; 3-hydroxyacyl-CoA dehydrogenase / enoyl-CoA hydratase / 3-hydroxybutyryl-CoA epimerase / enoyl-CoA isomerase: fadB.
* (S,S)-Butane-2,3-diol <=> (S)-Acetoin. (S,S)-Butane-2,3-diol + NAD+ <=> (S)-Acetoin + NADH + H+ (R03707, EC 1.1.1.76). Catalysed by meso-butanediol dehydrogenase / (S,S)-butanediol dehydrogenase / diacetyl reductase: PSNIH2_04850, PSNIH2_17355, PSNIH2_21525; meso-butanediol dehydrogenase / (S,S)-butanediol dehydrogenase / diacetyl reductase: PSNIH2_02645.
* 5-Phosphoribosylamine <=> 5'-Phosphoribosylglycinamide. ATP + 5-Phosphoribosylamine + Glycine <=> ADP + Orthophosphate + 5'-Phosphoribosylglycinamide (R04144, EC 6.3.4.13). Catalysed by phosphoribosylamine---glycine ligase: PSNIH2_19520.
* 5'-Phosphoribosylglycinamide <=> 5'-Phosphoribosyl-N-formylglycinamide. 10-Formyltetrahydrofolate + 5'-Phosphoribosylglycinamide <=> Tetrahydrofolate + 5'-Phosphoribosyl-N-formylglycinamide (R04325, EC 2.1.2.2). Catalysed by phosphoribosylglycinamide formyltransferase 1: purN (PSNIH2_03365).
* 5'-Phosphoribosyl-N-formylglycinamide <=> 2-(Formamido)-N1-(5'-phosphoribosyl)acetamidine. ATP + 5'-Phosphoribosyl-N-formylglycinamide + L-Glutamine + H2O <=> ADP + Orthophosphate + 2-(Formamido)-N1-(5'-phosphoribosyl)acetamidine + L-Glutamate (R04463, EC 6.3.5.3). Catalysed by phosphoribosylformylglycinamidine synthase: PSNIH2_03080.
* 2-(Formamido)-N1-(5'-phosphoribosyl)acetamidine <=> Aminoimidazole ribotide. ATP + 2-(Formamido)-N1-(5'-phosphoribosyl)acetamidine <=> ADP + Orthophosphate + Aminoimidazole ribotide (R04208, EC 6.3.3.1). Catalysed by phosphoribosylformylglycinamidine cyclo-ligase: PSNIH2_03370.
* Aminoimidazole ribotide <=> 5-Carboxyamino-1-(5-phospho-D-ribosyl)imidazole. ATP + Aminoimidazole ribotide + HCO3- <=> ADP + Orthophosphate + 5-Carboxyamino-1-(5-phospho-D-ribosyl)imidazole (R07404, EC 6.3.4.18). Catalysed by 5-(carboxyamino)imidazole ribonucleotide synthase: PSNIH2_12435.
* 5-Carboxyamino-1-(5-phospho-D-ribosyl)imidazole <=> 1-(5-Phospho-D-ribosyl)-5-amino-4-imidazolecarboxylate (R07405, EC 5.4.99.18). Catalysed by 5-(carboxyamino)imidazole ribonucleotide mutase: purE (PSNIH2_12430).
* 1-(5-Phospho-D-ribosyl)-5-amino-4-imidazolecarboxylate <=> 1-(5'-Phosphoribosyl)-5-amino-4-(N-succinocarboxamide)-imidazole. ATP + 1-(5-Phospho-D-ribosyl)-5-amino-4-imidazolecarboxylate + L-Aspartate <=> ADP + Orthophosphate + 1-(5'-Phosphoribosyl)-5-amino-4-(N-succinocarboxamide)-imidazole (R04591, EC 6.3.2.6). Catalysed by phosphoribosylaminoimidazole-succinocarboxamide synthase: PSNIH2_03455.
* 1-(5'-Phosphoribosyl)-5-amino-4-(N-succinocarboxamide)-imidazole <=> 1-(5'-Phosphoribosyl)-5-amino-4-imidazolecarboxamide. 1-(5'-Phosphoribosyl)-5-amino-4-(N-succinocarboxamide)-imidazole <=> Fumarate + 1-(5'-Phosphoribosyl)-5-amino-4-imidazolecarboxamide (R04559, EC 4.3.2.2). Catalysed by adenylosuccinate lyase: PSNIH2_10080.
* 1-(5'-Phosphoribosyl)-5-amino-4-imidazolecarboxamide <=> 1-(5'-Phosphoribosyl)-5-formamido-4-imidazolecarboxamide. 10-Formyltetrahydrofolate + 1-(5'-Phosphoribosyl)-5-amino-4-imidazolecarboxamide <=> Tetrahydrofolate + 1-(5'-Phosphoribosyl)-5-formamido-4-imidazolecarboxamide (R04560, EC 2.1.2.3). Catalysed by phosphoribosylaminoimidazolecarboxamide formyltransferase / IMP cyclohydrolase: purH.
* 5'-Phosphoribosylglycinamide <=> 5'-Phosphoribosyl-N-formylglycinamide. Formate + ATP + 5'-Phosphoribosylglycinamide <=> ADP + Orthophosphate + 5'-Phosphoribosyl-N-formylglycinamide (R06974, EC 6.3.1.21). Catalysed by phosphoribosylglycinamide formyltransferase 2: PSNIH2_06465.
* (2S,3S)-3-Hydroxy-2-methylbutanoyl-CoA <=> 2-Methylacetoacetyl-CoA. (2S,3S)-3-Hydroxy-2-methylbutanoyl-CoA + NAD+ <=> 2-Methylacetoacetyl-CoA + NADH + H+ (R04203, EC 1.1.1.35). Catalysed by 3-hydroxyacyl-CoA dehydrogenase / enoyl-CoA hydratase / 3-hydroxybutyryl-CoA epimerase: fadJ; 3-hydroxyacyl-CoA dehydrogenase / enoyl-CoA hydratase / 3-hydroxybutyryl-CoA epimerase / enoyl-CoA isomerase: fadB.
* (2S,3S)-3-Hydroxy-2-methylbutanoyl-CoA <=> 2-Methylbut-2-enoyl-CoA. (2S,3S)-3-Hydroxy-2-methylbutanoyl-CoA <=> 2-Methylbut-2-enoyl-CoA + H2O (R04204, EC 4.2.1.17). Catalysed by 3-hydroxyacyl-CoA dehydrogenase / enoyl-CoA hydratase / 3-hydroxybutyryl-CoA epimerase: fadJ; 3-hydroxyacyl-CoA dehydrogenase / enoyl-CoA hydratase / 3-hydroxybutyryl-CoA epimerase / enoyl-CoA isomerase: fadB.
* 2-Octaprenyl-6-methoxy-1,4-benzoquinone <=> 2-Octaprenyl-3-methyl-6-methoxy-1,4-benzoquinone. 2-Octaprenyl-6-methoxy-1,4-benzoquinone + S-Adenosyl-L-methionine <=> 2-Octaprenyl-3-methyl-6-methoxy-1,4-benzoquinone + S-Adenosyl-L-homocysteine (R04990). Catalysed by demethylmenaquinone methyltransferase / 2-methoxy-6-polyprenyl-1,4-benzoquinol methylase: ubiE.
* 2-Octaprenyl-3-methyl-5-hydroxy-6-methoxy-1,4-benzoquinone <=> Ubiquinone-8. 2-Octaprenyl-3-methyl-5-hydroxy-6-methoxy-1,4-benzoquinone + S-Adenosyl-L-methionine <=> Ubiquinone-8 + S-Adenosyl-L-homocysteine (R05614, EC 2.1.1.64). Catalysed by 2-polyprenyl-6-hydroxyphenyl methylase / 3-demethylubiquinone-9 3-methyltransferase: PSNIH2_04440.
* Ethanol <=> Acetaldehyde. Ethanol + Ubiquinone <=> Acetaldehyde + Ubiquinol (R09479, EC 1.1.5.5). Catalysed by alcohol dehydrogenase (quinone), cytochrome c subunit: PSNIH2_00215.
* meso-2,3-Butanediol <=> (R)-Acetoin. meso-2,3-Butanediol + NAD+ <=> (R)-Acetoin + NADH + H+ (R10505, EC 1.1.1.-). Catalysed by meso-butanediol dehydrogenase / (S,S)-butanediol dehydrogenase / diacetyl reductase: PSNIH2_04850, PSNIH2_17355, PSNIH2_21525; meso-butanediol dehydrogenase / (S,S)-butanediol dehydrogenase / diacetyl reductase: PSNIH2_02645.
* Links Sinigrin and Sinigrin-6-phosphate. Sinigrin + Protein N(pi)-phospho-L-histidine <=> Sinigrin-6-phosphate + Protein histidine (R13791, EC 2.7.1.-). Catalysed by beta-glucoside PTS system EIICBA component: PSNIH2_03890, PSNIH2_13225.
* UDP-glucose <=> D-Glucose 1-phosphate. UTP + D-Glucose 1-phosphate <=> Diphosphate + UDP-glucose (R00289, EC 2.7.7.9). Catalysed by UTP--glucose-1-phosphate uridylyltransferase: PSNIH2_05125, PSNIH2_07390.
* D-Fructose <=> D-Fructose 6-phosphate. ATP + D-Fructose <=> ADP + D-Fructose 6-phosphate (R00760, EC 2.7.1.4). Catalysed by fructokinase: PSNIH2_00060, PSNIH2_12910.
* Sucrose <=> D-Fructose. Sucrose + H2O <=> D-Fructose + D-Glucose (R00801, EC 3.2.1.20, 3.2.1.26). Catalysed by alpha-glucosidase: PSNIH2_03290; beta-fructofuranosidase: PSNIH2_00045.
* UDP-glucose <=> alpha,alpha'-Trehalose 6-phosphate. UDP-glucose + alpha-D-Glucose 6-phosphate <=> UDP + alpha,alpha'-Trehalose 6-phosphate (R02737, EC 2.4.1.15). Catalysed by trehalose 6-phosphate synthase: PSNIH2_06125.
* Prephytoene diphosphate <=> all-trans-Phytoene + Diphosphate (R07270, EC 2.5.1.32). Catalysed by 15-cis-phytoene synthase: PSNIH2_15465.
* Enzyme N6-(dihydrolipoyl)lysine + NAD+ <=> Enzyme N6-(lipoyl)lysine + NADH + H+ (R07618, EC 1.8.1.4). Catalysed by dihydrolipoyl dehydrogenase: PSNIH2_14305.
* Sinigrin-6-phosphate + H2O <=> Allyl isothiocyanate + Sulfate + D-Glucose 6-phosphate (R13792, EC 3.2.1.86). Catalysed by 6-phospho-beta-glucosidase: PSNIH2_01920, PSNIH2_02020, PSNIH2_03895, PSNIH2_08020, PSNIH2_15445.

Other genes on the map:
* glpE (PSNIH2_18770): thiosulfate sulfurtransferase [K02439; EC 2.8.1.1]
* PSNIH2_10285: phosphate acyltransferase [K03621; EC 2.3.1.274]
* PSNIH2_15780: hypothetical protein [K24843]

The pathway described above: Biosynthesis of secondary metabolites - Pantoea sp. PSNIH2
KEGG pathway panp01110

Modules complete in this genome:
* Valine/isoleucine biosynthesis, pyruvate => valine / 2-oxobutanoate => isoleucine (M00019)
* Cysteine biosynthesis, serine => cysteine (M00021)
* Shikimate pathway, phosphoenolpyruvate + erythrose-4P => chorismate (M00022)
* Tryptophan biosynthesis, chorismate => tryptophan (M00023)
* Phenylalanine biosynthesis, chorismate => phenylpyruvate => phenylalanine (M00024)
* Riboflavin biosynthesis, plants and bacteria, GTP => riboflavin/FMN/FAD (M00125)
* C10-C20 isoprenoid biosynthesis, bacteria (M00364)
* Histidine biosynthesis, PRPP => histidine (M00026)
* Menaquinone biosynthesis, chorismate (+ polyprenyl-PP) => menaquinol (M00116)
* Ubiquinone biosynthesis, prokaryotes, chorismate (+ polyprenyl-PP) => ubiquinol (M00117)
* Pantothenate biosynthesis, valine/L-aspartate => pantothenate (M00119)
* Threonine biosynthesis, aspartate => homoserine => threonine (M00018)
* Heme biosynthesis, plants and bacteria, glutamate => heme (M00121)
* C5 isoprenoid biosynthesis, non-mevalonate pathway (M00096)
* Lycopene biosynthesis, geranylgeranyl-PP => lycopene (M00097)
* Trehalose biosynthesis, D-glucose-1P => trehalose (M00565)
* Leucine biosynthesis, 2-oxoisovalerate => 2-oxoisocaproate (M00432)
* Siroheme biosynthesis, glutamyl-tRNA => siroheme (M00846)
* dTDP-L-Rha biosynthesis, Glc-1P => dTDP-L-Rha (M00793)
* Ubiquinone biosynthesis, O2-independent, prokaryotes, chorismate (+ polyprenyl-PP) => ubiquinol (M00989)
* Zeaxanthin biosynthesis, lycopene => beta-carotene => zeaxanthin (M01045)

Related pathways:
* Glycolysis / Gluconeogenesis; Citrate cycle (TCA cycle); Pentose phosphate pathway; Ascorbate and aldarate metabolism; Ubiquinone and other terpenoid-quinone biosynthesis; Arginine biosynthesis; Purine metabolism; Alanine, aspartate and glutamate metabolism; Glycine, serine and threonine metabolism; Monobactam biosynthesis; Cysteine and methionine metabolism; Valine, leucine and isoleucine degradation; Valine, leucine and isoleucine biosynthesis; Lysine biosynthesis; Carbapenem biosynthesis; Histidine metabolism; Tryptophan metabolism; Phenylalanine, tyrosine and tryptophan biosynthesis; Novobiocin biosynthesis; Cyanoamino acid metabolism; Starch and sucrose metabolism; Streptomycin biosynthesis; Polyketide sugar unit biosynthesis; Acarbose and validamycin biosynthesis; Glycerophospholipid metabolism; alpha-Linolenic acid metabolism; Glyoxylate and dicarboxylate metabolism; Butanoate metabolism; Riboflavin metabolism; Pantothenate and CoA biosynthesis; Porphyrin metabolism; Terpenoid backbone biosynthesis; Carotenoid biosynthesis; Biosynthesis of various plant secondary metabolites; Biosynthesis of siderophore group nonribosomal peptides
